One subsystem of 1196190.3 (emmamglass/PATHGENN), a genome-scale metabolic model of Listeria monocytogenes serotype 1/2a str. 10-1047: 3 reactions and 6 genes.
The model file names no subsystems; reactions are grouped by the subsystem or pathway that their identifiers have in BiGG, VMH, KEGG or MetaCyc, so a group may be only a fragment of its pathway.
Gene identifiers with a prefix, such as lmo:lmo2351, appear to be sequence matches in KEGG and can belong to other species.

1. alkanesulfonate, reduced-FMN:oxygen oxidoreductase, EC 1.14.14.5
   Alkanesulfonate + O2 + FMNH2 ⇌ Sulfite + RCHO + H2O + FMN  (cytosol)
   Genes: lmo:lmo2351 or pam:PANA_1376 or bbt:BBta_4737

2. thiosulfate:cyanide sulfurtranserase, EC 2.8.1.1
   HCN + H2S2O3 ⇌ Thiocyanate + H+ + Sulfite  (cytosol)
   Genes: ksd:KS2013_81

3. 3'-Phospho-5'-Adenylyl Sulfate 3'-Phosphohydrolase, EC 3.1.3.7
   H2O + 3-phosphoadenylylsulfate → Phosphate + APS  (cytosol)
   Genes: mrb:Mrub_0480 or lmo:lmo1575

Subsystem: Sulfur metabolism